A. rectalis ATCC 33656 (complicatedZ/CGP): genome-scale metabolic model of an organism or community that the file does not name
File A. rectalis ATCC 33656.xml in the GitHub repository complicatedZ/CGP.
kbase_compartment_data_c0: {'pH': 7, 'potential': 0, 'compartmentIndex': '0'}
kbase_compartment_data_e0: {'pH': 7, 'potential': 0, 'compartmentIndex': '0'}

The model has 871 reactions, 907 metabolites and 630 genes. Metabolites by compartment: cytosol 849, extracellular 58.
The model file names no subsystems; reactions are grouped by the subsystem or pathway that their identifiers have in BiGG, VMH, KEGG or MetaCyc, so a group may be only a fragment of its pathway.

Subsystems (reactions, genes):
- Reactions with no subsystem: 239, 183
- Exchange and demand reactions: 62, 0
- Transport: 61, 86
- Purine metabolism: 51, 40
- Pyrimidine metabolism: 34, 30
- Fatty acid biosynthesis: 31, 13
- Porphyrin and chlorophyll metabolism: 30, 21
- Phenylalanine, tyrosine and tryptophan biosynthesis: 21, 18
- Glycine, serine and threonine metabolism: 18, 18
- Arginine and proline metabolism: 17, 17
- Glycolysis / Gluconeogenesis: 15, 20
- Cysteine and methionine metabolism: 13, 14
- Alanine, aspartate and glutamate metabolism: 13, 19
- Nicotinate and nicotinamide metabolism: 13, 12
- Galactose metabolism: 13, 15
- Lysine biosynthesis: 12, 12
- Pantothenate and CoA biosynthesis: 11, 7
- Starch and sucrose metabolism: 10, 14
- Histidine metabolism: 10, 10
- Valine, leucine and isoleucine biosynthesis: 10, 11
- Riboflavin metabolism: 9, 5
- Thiamine metabolism: 9, 8
- One carbon pool by folate: 9, 7
- Terpenoid backbone biosynthesis: 9, 8
- Pentose phosphate pathway: 8, 11
- Amino sugar and nucleotide sugar metabolism: 8, 8
- Peptidoglycan biosynthesis: 7, 5
- Vitamin B6 metabolism: 7, 6
- Propanoate metabolism: 7, 11
- biotin biosynthesis I: 7, 5
- Citrate cycle (TCA cycle): 6, 9
- Fatty acid elongation: 6, 1
- Pyruvate metabolism: 6, 7
- Valine, leucine and isoleucine degradation: 5, 3
- Glycerophospholipid metabolism: 5, 3
- Pentose and glucuronate interconversions: 4, 3
- Methane metabolism: 4, 5
- molybdenum cofactor biosynthesis: 4, 4
- Glyoxylate and dicarboxylate metabolism: 3, 7
- Fructose and mannose metabolism: 3, 3
- Phenylalanine metabolism: 3, 7
- D-Glutamine and D-glutamate metabolism: 3, 3
- Benzoate degradation: 2, 3
- Lysine degradation: 2, 1
- Taurine and hypotaurine metabolism: 2, 2
- Sulfur metabolism: 2, 5
- Carbon fixation in photosynthetic organisms: 2, 5
- Streptomycin biosynthesis: 2, 3
- Biotin metabolism: 2, 1
- Nitrogen metabolism: 2, 1
- Butanoate metabolism: 2, 2
- adenosylcobalamin biosynthesis II (aerobic): 2, 1
- D-Alanine metabolism: 2, 2
- Glycerolipid metabolism: 2, 4
- beta-Alanine metabolism: 2, 2
- long-chain fatty acid activation: 2, 1
- Folate biosynthesis: 2, 1
- thiazole biosynthesis II (aerobic bacteria): 2, 2
- Biosynthesis of siderophore group nonribosomal peptides: 1, 1
- S-adenosyl-L-methionine cycle I: 1, 1
- (aminomethyl)phosphonate degradation: 1, 1
- Fatty Acid Degradation: 1, 1
- L-lysine biosynthesis I: 1, 2
- Ubiquinone and other terpenoid-quinone biosynthesis: 1, 3
- rubber biosynthesis: 1, 1
- glycerol degradation V: 1, 2
- Glutathione metabolism: 1, 2
- ATP biosynthesis: 1, 18
- aerobic respiration I (cytochrome c): 1, 1
- ophiobolin F biosynthesis: 1, 1
- Selenocompound metabolism: 1, 1
- Lipopolysaccharide biosynthesis: 1, 3
- 9-decynoate biosynthesis: 1, 3
- sedoheptulose bisphosphate bypass: 1, 2
- thiamine diphosphate biosynthesis I (E. coli): 1, 1
- cytidylyl molybdenum cofactor biosynthesis: 1, 1
- thiazole biosynthesis I (facultative anaerobic bacteria): 1, 1
- methylerythritol phosphate pathway I: 1, 1
- glycogen degradation I: 1, 2
- Tryptophan metabolism: 1, 0
- L-lysine degradation VII: 1, 0

Biomass reaction GramPositiveBiomass: 0.026 DNA + 0.5284 Protein + 0.0655 mRNA + 0.00719123 CoA + 0.00719123 ACP + 0.00719123 NAD + 0.00719123 NADP + 0.00719123 K+ + 0.00719123 Mg + 0.00719123 fe3 + 0.00719123 Ca2+ + 0.00719123 Cl- + 0.00719123 Co2+ + 0.00719123 Cu2+ + 0.00719123 FAD + 0.00719123 Fe2+ + 0.00719123 Mn2+ + 0.00719123 Sulfate + 0.00719123 Zn2+ + 0.00719123 Pyridoxal phosphate + 0.00719123 Riboflavin + 0.00719123 S-Adenosyl-L-methionine + 0.00719123 10-Formyltetrahydrofolate + 0.00719123 Tetrahydrofolate + 0.00719123 5-Methyltetrahydrofolate + 0.00719123 GSH + 0.00719123 Heme + 0.00719123 Siroheme + 0.00719123 Spermidine + 0.00719123 Putrescine + 0.00719123 TPP + 0.00719123 Ubiquinone-8 + 0.00719123 2-Demethylmenaquinone 8 + 0.00719123 Menaquinone 8 + 0.00719123 Calomide + 0.00719123 BIOT + 0.00719123 UDP-N-acetylglucosamine + 0.00719123 FMN + 0.0250821 Stearoylcardiolipin (B. subtilis) + 0.0250821 Phosphatidylglycerol dioctadecanoyl + 0.0250821 phosphatidylethanolamine dioctadecanoyl + 0.00309376 Stearoyllipoteichoic acid (n=24), linked, unsubstituted + 0.00309376 Stearoyllipoteichoic acid (n=24), linked, glucose substituted + 0.00309376 Stearoyllipoteichoic acid (n=24), linked, N-acetyl-D-glucosamine + 0.00309376 Stearoyllipoteichoic acid (n=24), linked, D-alanine substituted + 0.00309376 glycerol teichoic acid (n=45), linked, unsubstituted + 0.00309376 glycerol teichoic acid (n=45), linked, D-ala substituted + 0.00309376 glycerol teichoic acid (n=45), linked, glucose substituted + 0.00309376 tcam + 0.00309376 Bactoprenyl diphosphate + 0.00309376 Peptidoglycan polymer (n subunits) + 41.257 ATP + 41.257 H+ => 0.00719123 apo-ACP + 41.2498 Phosphate + 0.00719123 Dimethylbenzimidazole + 0.00719123 Cobinamide + 0.012375 Peptidoglycan polymer (n-1 subunits) + 41.257 H2O + 41.257 ADP + Biomass